Pathway: Degradation of aromatic compounds - Gibbsiella quercinecans
KEGG pathway gqu01220
Organism: Gibbsiella quercinecans (Prokaryotes > Bacteria > Enterobacteria > Gibbsiella)
Projected from a reference pathway through KEGG orthologs, so not all of it need apply to this organism.
Class: Pathway map

Reactions
  2-Hydroxymuconate <=> gamma-Oxalocrotonate (R03966, EC 5.3.2.6). Catalysed by 4-oxalocrotonate tautomerase: AWC35_12385.
  2-Hydroxy-2,4-pentadienoate => 4-Hydroxy-2-oxopentanoate. 2-Hydroxy-2,4-pentadienoate + H2O <=> 4-Hydroxy-2-oxopentanoate (R02601, EC 4.2.1.80). Catalysed by 2-keto-4-pentenoate hydratase: AWC35_01785.
  Acetaldehyde => Acetyl-CoA. Acetaldehyde + CoA + NAD+ <=> Acetyl-CoA + NADH + H+ (R00228, EC 1.2.1.10). Catalysed by acetaldehyde dehydrogenase / alcohol dehydrogenase: AWC35_00025.
  2-Hydroxy-5-methyl-cis,cis-muconate <=> 2-Oxo-5-methyl-cis-muconate (R05389, EC 5.3.2.6). Catalysed by 4-oxalocrotonate tautomerase: AWC35_12385.
  4-Methylbenzyl alcohol => p-Tolualdehyde. 4-Methylbenzyl alcohol + NAD+ <=> p-Tolualdehyde + NADH + H+ (R05282, EC 1.1.1.90). Catalysed by aryl-alcohol dehydrogenase: AWC35_04750.
  2-Methylbenzyl alcohol => 2-Methylbenzaldehyde. 2-Methylbenzyl alcohol + NAD+ <=> 2-Methylbenzaldehyde + NADH + H+ (R05348, EC 1.1.1.90). Catalysed by aryl-alcohol dehydrogenase: AWC35_04750.
  3-Methylbenzyl alcohol => 3-Methylbenzaldehyde. 3-Methylbenzyl alcohol + NAD+ <=> 3-Methylbenzaldehyde + NADH + H+ (R05347, EC 1.1.1.90). Catalysed by aryl-alcohol dehydrogenase: AWC35_04750.
  2-Oxo-2,3-dihydrofuran-5-acetate => 3-Oxoadipate. 2-Oxo-2,3-dihydrofuran-5-acetate + H2O <=> 3-Oxoadipate (R02991, EC 3.1.1.24). Catalysed by 3-oxoadipate enol-lactonase: AWC35_05910.
  Benzyl alcohol => Benzaldehyde. Benzyl alcohol + NAD+ <=> Benzaldehyde + NADH + H+ (R01763, EC 1.1.1.90). Catalysed by aryl-alcohol dehydrogenase: AWC35_04750.
  2-Carboxy-2,5-dihydro-5-oxofuran-2-acetate => 2-Oxo-2,3-dihydrofuran-5-acetate. 2-Carboxy-2,5-dihydro-5-oxofuran-2-acetate <=> 2-Oxo-2,3-dihydrofuran-5-acetate + CO2 (R03470, EC 4.1.1.44). Catalysed by 4-carboxymuconolactone decarboxylase: AWC35_04700.
  Phenol => 4-Hydroxybenzoate. 4-Hydroxybenzoate <=> Phenol + CO2 (R01238, EC 4.1.1.61). Catalysed by flavin prenyltransferase: AWC35_03400, AWC35_19615.
  1-Hydroxymethylnaphthalene => 1-Naphthaldehyde. 1-Hydroxymethylnaphthalene + NAD+ <=> 1-Naphthaldehyde + NADH + H+ (R06917, EC 1.1.1.1). Catalysed by S-(hydroxymethyl)glutathione dehydrogenase / alcohol dehydrogenase: AWC35_04465; acetaldehyde dehydrogenase / alcohol dehydrogenase: AWC35_00025; alcohol dehydrogenase, propanol-preferring: AWC35_02505, adhP (AWC35_03680).
  (2-Naphthyl)methanol => 2-Naphthaldehyde. (2-Naphthyl)methanol + NAD+ <=> 2-Naphthaldehyde + NADH + H+ (R06927, EC 1.1.1.1). Catalysed by S-(hydroxymethyl)glutathione dehydrogenase / alcohol dehydrogenase: AWC35_04465; acetaldehyde dehydrogenase / alcohol dehydrogenase: AWC35_00025; alcohol dehydrogenase, propanol-preferring: AWC35_02505, adhP.
